One subsystem of AGORA2 Streptococcus agalactiae GB00653, a genome-scale metabolic model of Streptococcus agalactiae GB00653, version 2.01: 4 reactions and 3 genes.

- Dimethylallyl diphosphate + Isopentenyl diphosphate => Geranyl diphosphate + Diphosphate in the cytosol. Dimethylallyltranstransferase (EC 2.5.1.1), encoded by unknown gene and SAG0336_RS115710 and unknown genes.
- Geranyl diphosphate + Isopentenyl diphosphate => Farnesyl diphosphate + Diphosphate in the cytosol. Geranyltranstransferase (EC 2.5.1.10), encoded by unknown genes and SAG0336_RS115710 and unknown gene) or SAG0336_RS115710.
- Farnesyl diphosphate + Isopentenyl diphosphate => 2-trans,6-trans,10-trans-geranylgeranyl diphosphate(3-) + Diphosphate in the cytosol. Farnesyltranstransferase (EC 2.5.1.29), encoded by SAG0336_RS120130.
- Farnesyl diphosphate + Isopentenyl diphosphate => Diphosphate + trans,trans,cis-Geranylgeranyl diphosphate in the cytosol. Farnesyltranstransferase (Trans, Trans, Cis-Geranylgeranyl Diphosphate-Generating) (EC 2.5.1.-), encoded by SAG0336_RS113045.

Genes: SAG0336_RS115710, SAG0336_RS120130, SAG0336_RS113045

Subsystem: Cholesterol metabolism